One subsystem of AGORA2 Streptococcus agalactiae GB00003, a genome-scale metabolic model of Streptococcus agalactiae GB00003, version 2.01: 28 reactions and 27 genes.

1. 4-amino-4-deoxychorismate synthase, EC 2.6.1.85
   chorismate + L-glutamine => 4-amino-4-deoxychorismate + L-glutamate  (cytosol)
   Genes: 1154892.3.2116_21.peg or 1154892.3.349_22.peg

2. 4-aminobenzoate synthase, EC 4.1.3.38
   4-amino-4-deoxychorismate => 4-Aminobenzoate + proton + Pyruvate  (cytosol)
   Genes: 1154892.3.349_22.peg

3. dihydropteroate synthase, EC 2.5.1.15
   2-Amino-4-hydroxy-6-hydroxymethyl-7,8-dihydropteridine + 4-Aminobenzoate => Dihydropteroate + Water  (cytosol)
   Genes: (SAG0301_RS112820 or folP) or aroA

4. dihydrofolate synthase, EC 6.3.2.12
   ATP + Dihydropteroate + L-glutamate => ADP + 7,8-Dihydrofolate + proton + hydrogenphosphate  (cytosol)
   Genes: 1154892.3.1869_11_19.peg

5. dihydrofolate reductase, EC 1.5.1.3
   7,8-Dihydrofolate + Nicotinamide adenine dinucleotide phosphate <=> Folate + Nicotinamide adenine dinucleotide phosphate - reduced  (cytosol)
   Genes: SAG0301_RS119390 or WP_000358401.1 or QOR44_RS06445

6. Dihydrofolate Reductase, EC 1.5.1.3
   7,8-Dihydrofolate + proton + Nicotinamide adenine dinucleotide phosphate - reduced <=> Nicotinamide adenine dinucleotide phosphate + 5,6,7,8-Tetrahydrofolate  (cytosol)
   Genes: 1154892.3.515_12.peg

7. 5-Formyltetrahydrofolate:L-glutamate N-formiminotransferase
   5-formyltetrahydrofolate(2-) + L-glutamate <=> proton + N-Formyl-L-glutamate + 5,6,7,8-Tetrahydrofolate  (cytosol)
   Genes: SAG0301_RS121355 or fmt

8. TetrahydrofolateL-glutamate gamma-ligase (ADP-forming), EC 6.3.2.17
   ATP + L-glutamate + 5,6,7,8-Tetrahydrofolate => ADP + proton + hydrogenphosphate + Tetrahydrofolyl-[Glu](2)  (cytosol)
   Genes: 1154892.3.1869_11_19.peg

9. Formate-Tetrahydrofolate Ligase, EC 6.3.2.17
   ATP + Formate + 5,6,7,8-Tetrahydrofolate => 10-Formyltetrahydrofolate + ADP + hydrogenphosphate  (cytosol)
   Genes: SAG0301_RS112540 or WP_000845309.1

10. Folylpolyglutamate Synthetase (10Fthf), EC 6.3.2.17
   10-Formyltetrahydrofolate + ATP + 4 L-glutamate => 10-formyltetrahydrofolate-[Glu](5) + ADP + 3 Water + proton + hydrogenphosphate  (cytosol)
   Genes: SAG0301_RS112830 and (WP_000222113.1 or SAG0301_RS112830)

11. Methenyltetrahydrofolate Cyclohydrolase, EC 3.5.4.9
   Water + 5,10-Methenyltetrahydrofolate <=> 10-Formyltetrahydrofolate + proton  (cytosol)
   Genes: (WP_000845309.1 or SAG0301_RS112540) or (SAG0301_RS111810 and SAG0301_RS111810)

12. Glutamate formiminotransferase (EC 2.1.2.5) @ Glutamate formyltransferase
   5-Formiminotetrahydrofolate + L-glutamate <=> N-Formimidoyl-L-glutamate + proton + 5,6,7,8-Tetrahydrofolate  (cytosol)
   Genes: SAG0301_RS121355 or fmt

13. Glycine Cleavage System, EC 2.1.2.10
   Glycine + Nicotinamide adenine dinucleotide + 5,6,7,8-Tetrahydrofolate => Carbon dioxide + 5,10-Methylenetetrahydrofolate + Nicotinamide adenine dinucleotide - reduced + Ammonium  (cytosol)
   Genes: WP_000685111.1 or SAG0301_RS119740

14. methylenetetrahydrofolate reductase NADPH2, EC 1.5.1.20
   5-Methyltetrahydrofolate + Nicotinamide adenine dinucleotide phosphate <=> 2 proton + 5,10-Methylenetetrahydrofolate + Nicotinamide adenine dinucleotide phosphate - reduced  (cytosol)
   Genes: SAG0301_RS121830

15. Methylenetetrahydrofolate Dehydrogenase (NADP), EC 1.5.1.5
   5,10-Methylenetetrahydrofolate + Nicotinamide adenine dinucleotide phosphate <=> 5,10-Methenyltetrahydrofolate + Nicotinamide adenine dinucleotide phosphate - reduced  (cytosol)
   Genes: SAG0301_RS111810 and SAG0301_RS111810

16. aminomethyltransferase
   5-formyltetrahydrofolate(2-) + proton <=> Water + 5,10-Methenyltetrahydrofolate  (cytosol)
   Genes: SAG0301_RS119740 or WP_000685111.1

17. rxn03005
   N2-Formyl-N1-(5-phospho-D-ribosyl)glycinamide + 2 proton + 5,6,7,8-Tetrahydrofolate <=> N1-(5-Phospho-D-ribosyl)glycinamide + Water + 5,10-Methenyltetrahydrofolate  (cytosol)
   Genes: WP_000685111.1 or SAG0301_RS119740

18. dihydropteroate synthase, EC 2.5.1.15
   2-Amino-4-hydroxy-6-hydroxymethyl-7,8-dihydropteridine diphosphate + 4-Aminobenzoate => Dihydropteroate + Diphosphate  (cytosol)
   Genes: 1154892.3.1871.peg

19. Meso-diaminopimelate D-dehydrogenase, EC 1.4.1.16
   meso-2,6-Diaminoheptanedioate + Water + Nicotinamide adenine dinucleotide phosphate <=> proton + L-2-Amino-6-oxopimelate + Nicotinamide adenine dinucleotide phosphate - reduced + Ammonium  (cytosol)
   Genes: WP_000200435.1

20. Dihydroneopterin triphosphate pyrophosphatase, EC 3.6.1.-
   7,8-dihydroneopterin 3-triphosphate(4-) + Water => Dihydroneopterin monophosphate + proton + Diphosphate  (cytosol)

21. Dihydroneopterin monophosphate dephosphorylase, EC 3.6.1.-
   Dihydroneopterin monophosphate + Water => Dihydroneopterin + hydrogenphosphate  (cytosol)

22. dihydroneopterin aldolase, EC 4.1.2.25
   Dihydroneopterin => 2-Amino-4-hydroxy-6-hydroxymethyl-7,8-dihydropteridine + glycolaldehyde  (cytosol)
   Genes: 1154892.3.1872_7.peg

23. 2-amino-4-hydroxy-6-hydroxymethyldihydropteridine diphosphokinase, EC 2.7.6.3
   2-Amino-4-hydroxy-6-hydroxymethyl-7,8-dihydropteridine + ATP => 2-Amino-4-hydroxy-6-hydroxymethyl-7,8-dihydropteridine diphosphate + AMP + proton  (cytosol)
   Genes: 1154892.3.1873.peg

24. 5-Formethyltetrahydrofolate Cyclo-Ligase, EC 6.3.3.2
   5-formyltetrahydrofolate(2-) + ATP => ADP + 5,10-Methenyltetrahydrofolate + hydrogenphosphate  (cytosol)
   Genes: WP_000412413.1 or SAG0301_RS121550

25. GTP 7, 8-8, 9-Dihydrolase, EC 3.5.4.16
   GTP + Water => Formamidopyrimidine nucleoside triphosphate  (cytosol)
   Genes: SAG0301_RS112825

26. Formamidopyrimidine Nucleoside Triphosphate 7, 8-8, 9-Dihydrolase, EC 3.5.4.16
   Formamidopyrimidine nucleoside triphosphate + Water => 2,5-Diaminopyrimidine nucleoside triphosphate + Formate + proton  (cytosol)
   Genes: SAG0301_RS112825

27. GTP 7, 8-8, 9-Dihydrolase, EC 3.5.4.16
   2,5-Diaminopyrimidine nucleoside triphosphate => 2,5-Diamino-6-(5-triphosphoryl-3,4-trihydroxy-2-oxopentyl)- amino-4-oxopyrimidine  (cytosol)
   Genes: SAG0301_RS112825

28. 2-Amino-4-Hydroxy-6- (Erythro-1, 2, 3-Trihydroxypropyl) Dihydropteridine Triphosphate 7, 8-8, 9-Dihydrolase, EC 3.5.4.16
   7,8-dihydroneopterin 3-triphosphate(4-) + Water => 2,5-Diamino-6-(5-triphosphoryl-3,4-trihydroxy-2-oxopentyl)- amino-4-oxopyrimidine  (cytosol)
   Genes: SAG0301_RS112825

Subsystem: Folate metabolism